5GB1_base_fermentation (xinlia/BuildGEM): Methionine Metabolism
Organism: an organism or community that the file does not name
5 reactions and 6 genes.
The model file names no subsystems; reactions are grouped by the subsystem or pathway that their identifiers have in BiGG, VMH, KEGG or MetaCyc, so a group may be only a fragment of its pathway.

reaction | equation | compartment | EC | gene rule | PMID
homoserine o-succinyltransferase | L-homoserine + succinyl-CoA -> CoA + O-succinyl-L-homoserine | cytoplasm | 2.3.1.46 | METBU_RS0119655 | -
o-succinylhomoserine sulfhydrylase | hydrogen sulfide + O-succinyl-L-homoserine -> H+ + L-homocysteine + succinate | cytoplasm | 2.5.1.-, 2.5.1.48 | METBU_RS0102155 | -
methionine synthase | 5-methyl-tetrahydrofolate + L-homocysteine -> L-methionine + tetrahydrofolate | cytoplasm | 2.1.1.13 | METBU_RS0118285 | -
methionine adenosyltransferase | ATP + H2O + L-methionine -> S-adenosyl-L-methionine + phosphate + diphosphate | cytoplasm | 2.5.1.6 | METBU_RS0114850 | -
adenosylhomocysteinase | S-adenosyl-L-homocysteine + H2O -> adenosine + L-homocysteine | cytoplasm | 3.3.1.1 | METBU_RS0110750 or METBU_RS0114845 | -

Genes: METBU_RS0102155, METBU_RS0119655, METBU_RS0114850, METBU_RS0110750, METBU_RS0114845, METBU_RS0118285